Citrate cycle (TCA cycle) in Rhodanobacter sp. 2APBS1
Subsystem of Path2Models BMID000000142658, a genome-scale metabolic model of Rhodanobacter sp. 2APBS1. It holds 25 reactions and 30 genes.
The model assigns no subsystems; reactions are grouped by the KEGG pathway of their KEGG reaction, so a group may be only a fragment of its pathway. Arrows are two-way because the pipeline did not curate directions.

reaction | equation | compartment | EC | gene rule | PMID
oxalosuccinate carboxy-lyase (2-oxoglutarate-forming) | H(+) + oxalatosuccinate(3-) <=> CO(2) + 2-oxoglutarate | intracellular | 1.1.1.41, 1.1.1.42, 4.1.1.- | R2APBS1_3737 or R2APBS1_2605 | -
R00621 | 2 H(+) + 2-oxoglutarate + Thiamine diphosphate <=> CO(2) + 3-Carboxy-1-hydroxypropyl-ThPP | intracellular | 1.2.4.2 | R2APBS1_1495 or R2APBS1_1493 or R2APBS1_1494 or R2APBS1_3454 | -
R03316 | [Dihydrolipoyllysine-residue succinyltransferase] S-succinyldihydrolipoyllysine + Thiamine diphosphate <=> 3-Carboxy-1-hydroxypropyl-ThPP + Enzyme N6-(lipoyl)lysine | intracellular | 1.2.4.2 | R2APBS1_1495 or R2APBS1_1493 or R2APBS1_1494 or R2APBS1_3454 | -
R03270 | H(+) + [Dihydrolipoyllysine-residue acetyltransferase] S-acetyldihydrolipoyllysine + Thiamine diphosphate <=> 2-Hydroxyethyl-ThPP + Enzyme N6-(lipoyl)lysine | intracellular | 1.2.4.1 | R2APBS1_0530 or R2APBS1_0531 or R2APBS1_3483 or R2APBS1_0529 or R2APBS1_1493 or R2APBS1_3454 or R2APBS1_3455 | -
pyruvate:thiamin diphosphate acetaldehydetransferase (decarboxylating) | H(+) + H(+) + pyruvate + Thiamine diphosphate <=> CO(2) + 2-Hydroxyethyl-ThPP | intracellular | 1.2.4.1, 2.2.1.6, 4.1.1.1 | R2APBS1_0530 or R2APBS1_0531 or R2APBS1_3483 or R2APBS1_3658 or R2APBS1_3659 or R2APBS1_0529 or R2APBS1_1493 or R2APBS1_3454 or R2APBS1_3455 | -
GTP:oxaloacetate carboxy-lyase (adding GTP;phosphoenolpyruvate-forming) | H(+) + oxaloacetate + GTP <=> CO(2) + GDP(2-) + phosphoenolpyruvate | intracellular | 4.1.1.32 | R2APBS1_0612 or R2APBS1_3293 | -
ITP:oxaloacetate carboxy-lyase (adding ITP; phosphoenolpyruvate-forming) | H(+) + CO(2) + phosphoenolpyruvate + IDP <=> ITP(3-) + oxaloacetate | intracellular | 4.1.1.32, 4.1.1.49 | R2APBS1_0612 or R2APBS1_3293 | -
Succinate:CoA ligase (IDP-forming) | H(+) + phosphate + IDP + succinyl-CoA(5-) <=> CoA + succinate(2-) + ITP(3-) | intracellular | 6.2.1.4 | R2APBS1_0697 or R2APBS1_0698 | -
Succinate:CoA ligase (ADP-forming) | ADP + phosphate + succinyl-CoA(5-) <=> CoA + succinate(2-) + ATP | intracellular | 6.2.1.4, 6.2.1.5 | R2APBS1_0697 or R2APBS1_0698 | -
Succinate:CoA ligase (GDP-forming) | H(+) + CoA + succinate(2-) + GTP <=> GDP(2-) + phosphate + succinyl-CoA(5-) | intracellular | 6.2.1.4 | R2APBS1_0697 or R2APBS1_0698 | -
succinyl-CoA:enzyme N6-(dihydrolipoyl)lysine S-succinyltransferase | dihydrolipoylprotein + succinyl-CoA(5-) <=> CoA + [Dihydrolipoyllysine-residue succinyltransferase] S-succinyldihydrolipoyllysine | intracellular | 2.3.1.61 | R2APBS1_1494 or R2APBS1_1493 or R2APBS1_1495 or R2APBS1_3454 | -
2-oxoglutarate:ferredoxin oxidoreductase (decarboxylating) | 2 H(+) + CO(2) + 2 reduced ferredoxin + succinyl-CoA(5-) <=> CoA + 2 oxidized ferredoxin + 2-oxoglutarate | intracellular | 1.2.7.3 | R2APBS1_1493 or R2APBS1_1494 or R2APBS1_1495 or R2APBS1_3454 | -
Isocitrate:NAD+ oxidoreductase (decarboxylating) | NAD(+) + isocitrate(3-) <=> NADH(2-) + CO(2) + 2-oxoglutarate | intracellular | 1.1.1.286, 1.1.1.41 | R2APBS1_2605 or R2APBS1_3737 | -
pyruvate:ferredoxin 2-oxidoreductase (CoA-acetylating) | H(+) + CO(2) + reduced ferredoxin + acetyl-CoA(4-) <=> CoA + oxidized ferredoxin + pyruvate | intracellular | 1.2.7.-, 1.2.7.1 | R2APBS1_0529 or R2APBS1_0530 or R2APBS1_0531 or R2APBS1_1493 or R2APBS1_3454 or R2APBS1_3455 or R2APBS1_3483 | -
ATP:oxaloacetate carboxy-lyase (transphosphorylating;phosphoenolpyruvate-forming) | CO(2) + ADP + phosphoenolpyruvate <=> ATP + oxaloacetate | intracellular | 4.1.1.49 | R2APBS1_0612 or R2APBS1_3293 | -
acetyl-CoA:oxaloacetate C-acetyltransferase (thioester-hydrolysing) | H2O + acetyl-CoA(4-) + oxaloacetate <=> H(+) + CoA + citrate | intracellular | 2.3.3.1, 2.3.3.3, 4.1.3.7 | R2APBS1_3347 | -
citrate hydro-lyase (cis-aconitate-forming) | H2O + cis-aconitate(3-) <=> citrate | intracellular | 4.2.1.3, 4.2.1.4 | R2APBS1_1528 | -
acetyl-CoA:oxaloacetate C-acetyltransferase [(pro-S)-carboxymethyl-forming, ADP-phosphorylating] | CoA + citrate + ATP <=> acetyl-CoA(4-) + oxaloacetate + ADP + phosphate | intracellular | 2.3.3.8, 4.1.3.6 | R2APBS1_3347 | -
acetyl-CoA:enzyme N6-(dihydrolipoyl)lysine S-acetyltransferase | dihydrolipoylprotein + acetyl-CoA(4-) <=> CoA + [Dihydrolipoyllysine-residue acetyltransferase] S-acetyldihydrolipoyllysine | intracellular | 2.3.1.12 | R2APBS1_0529 or R2APBS1_3455 or R2APBS1_0530 or R2APBS1_0531 or R2APBS1_1493 or R2APBS1_3454 or R2APBS1_3483 | -
(S)-malate:NAD+ oxidoreductase | H(+) + NADH(2-) + oxaloacetate <=> NAD(+) + (S)-malate | intracellular | 1.1.1.299, 1.1.1.37, 1.1.1.38 | R2APBS1_1541 | -
(S)-malate hydro-lyase (fumarate-forming) | H2O + fumarate(2-) <=> (S)-malate | intracellular | 4.2.1.2 | R2APBS1_1508 or R2APBS1_3193 | -
enzyme N6-(dihydrolipoyl)lysine:NAD+ oxidoreductase | H(+) + NADH(2-) + Enzyme N6-(lipoyl)lysine <=> dihydrolipoylprotein + NAD(+) | intracellular | 1.8.1.4 | R2APBS1_1493 or R2APBS1_3454 or R2APBS1_1494 or R2APBS1_1495 or R2APBS1_1276 or R2APBS1_0529 or R2APBS1_0530 or R2APBS1_0531 or R2APBS1_3455 or R2APBS1_3483 | -
Succinate:ubiquinone oxidoreductase | succinate(2-) + Ubiquinone <=> Ubiquinol + fumarate(2-) | intracellular | 1.3.5.1 | R2APBS1_0212 or R2APBS1_0213 or R2APBS1_0214 or R2APBS1_2374 or R2APBS1_2375 or R2APBS1_2376 or R2APBS1_2377 | -
Isocitrate:NADP+ oxidoreductase | H(+) + oxalatosuccinate(3-) + NADPH <=> NADP(+) + isocitrate(3-) | intracellular | 1.1.1.42 | R2APBS1_3737 or R2APBS1_2605 | -
isocitrate hydro-lyase (cis-aconitate-forming) | H2O + cis-aconitate(3-) <=> isocitrate(3-) | intracellular | 4.2.1.3 | R2APBS1_1528 | -

Genes: R2APBS1_0530, R2APBS1_0531, R2APBS1_3483, R2APBS1_3658, R2APBS1_3659, R2APBS1_0529, R2APBS1_1493, R2APBS1_3454, R2APBS1_3455, R2APBS1_1494, R2APBS1_1495, R2APBS1_1276, R2APBS1_0612, R2APBS1_3293, R2APBS1_0697, R2APBS1_0698, R2APBS1_3737, R2APBS1_2605, R2APBS1_1508, R2APBS1_3193, R2APBS1_1528, R2APBS1_3347, R2APBS1_1541, R2APBS1_0212, R2APBS1_0213, R2APBS1_0214, R2APBS1_2374, R2APBS1_2375, R2APBS1_2376, R2APBS1_2377